# Cardiolipin Biosynthesis CL(10:0/10:0/a-17:0/a-21:0) (SMP0175647, PW177339)

Organism: Homo sapiens
Category: Metabolic

## Description
Cardiolipin (CL) is an important component of the inner mitochondrial membrane where it constitutes about 20% of the total lipid composition. It is essential for the optimal function of numerous enzymes that are involved in mitochondrial energy metabolism (Wikipedia). Cardiolipin biosynthesis occurs mainly in the mitochondria, but there also exists an alternative synthesis route for CDP-diacylglycerol that takes place in the endoplasmic reticulum. This second route may supplement this pathway. All membrane-localized enzymes are coloured dark green in the image. First, dihydroxyacetone phosphate (or glycerone phosphate) from glycolysis is used by the cytosolic enzyme glycerol-3-phosphate dehydrogenase [NAD(+)] to synthesize sn-glycerol 3-phosphate. Second, the mitochondrial outer membrane enzyme glycerol-3-phosphate acyltransferase esterifies an acyl-group to the sn-1 position of sn-glycerol 3-phosphate to form 1-acyl-sn-glycerol 3-phosphate (lysophosphatidic acid or LPA). Third, the enzyme 1-acyl-sn-glycerol-3-phosphate acyltransferase converts LPA into phosphatidic acid (PA or 1,2-diacyl-sn-glycerol 3-phosphate) by esterifying an acyl-group to the sn-2 position of the glycerol backbone. PA is then transferred to the inner mitochondrial membrane to continue cardiolipin synthesis. Fourth, magnesium-dependent phosphatidate cytidylyltransferase catalyzes the conversion of PA into CDP-diacylglycerol. Fifth, CDP-diacylglycerol--glycerol-3-phosphate 3-phosphatidyltransferase synthesizes phosphatidylglycerophosphate (PGP). Sixth, phosphatidylglycerophosphatase and protein-tyrosine phosphatase dephosphorylates PGP to form phosphatidylglycerol (PG). Last, cardiolipin synthase catalyzes the synthesis of cardiolipin by transferring a phosphatidyl group from a second CDP-diacylglycerol to PG. It requires a divalent metal cation cofactor.

## Reactions among these elements
1. Dihydroxyacetone phosphate + NADH => Glycerol 3-phosphate + NAD; catalysed by Glycerol-3-phosphate dehydrogenase [NAD(+)], cytoplasmic (GPD1)
2. Decanoyl-CoA + Glycerol 3-phosphate => Coenzyme A + LysoPA(10:0/0:0); catalysed by Glycerol-3-phosphate acyltransferase (GPAM), glycerol-3-phosphate acyltransferase
3. LysoPA(10:0/0:0) + Decanoyl-CoA => Coenzyme A + PA(10:0/10:0); catalysed by 1-Acyl-sn-glycerol-3-phosphate acyltransferase epsilon

## Proteins
Glycerol-3-phosphate dehydrogenase [NAD(+)], cytoplasmic (GPD1, P21695); 1-Acyl-sn-glycerol-3-phosphate acyltransferase epsilon (AGPAT5, Q9NUQ2); Phosphatidate cytidylyltransferase 2 (CDS2, O95674); CDP-diacylglycerol--glycerol-3-phosphate 3-phosphatidyltransferase, mitochondrial (PGS1, Q32NB8); Phosphatidylglycerophosphatase and protein-tyrosine phosphatase 1 (PTPMT1, Q8WUK0); Cardiolipin synthase (CRLS1, Q9UJA2); Glycerol-3-phosphate acyltransferase

## Genes in the diagram
GPAM

## Metabolites
CDP-DG(10:0/10:0); CDP-DG(a-17:0/a-21:0); Coenzyme A; Cytidine monophosphate; Cytidine triphosphate; Decanoyl-CoA; Dihydroxyacetone phosphate; Glycerol 3-phosphate; Hydrogen Ion; LysoPA(10:0/0:0); NAD; NADH; PA(10:0/10:0); PG(16:0/16:0); PGP(10:0/10:0); Phosphate; Pyrophosphate; Water

## References
PMID 16678169, PMID 21173190, PMID 22409430, PMID 16460752, PMID 24549054, PMID 7772607, PMID 14702039, PMID 17974005